output_orthofinder_from_sf301 (PaulineGHG/aucomana): superpathway of glyoxylate cycle and fatty acid degradation
Organism: an organism or community that the file does not name
3 reactions and 6 genes.

- (S)-malate <=> H2O + fumarate in the cytosol. fumarase B, fumarate hydratase Class I, encoded by (EcHS_A1687) or (EcHS_A1686) or (EcHS_A4363).
- (S)-malate + NAD+ <=> oxaloacetate + NADH + H+ in the cytosol. malate dehydrogenase, encoded by (EcHS_A3425) or (EcHS_A1564).
- oxaloacetate + ATP => phosphoenolpyruvate + ADP + CO2 in the cytosol. phosphoenolpyruvate carboxykinase, encoded by EcHS_A3600.